One subsystem of SRR22360833_bin.1 (ParkinsonLab/Chicken_microbiome), a genome-scale metabolic model of an organism or community that the file does not name: 14 reactions and 5 genes.

1. ATP:alpha-D-glucose-1-phosphate adenylyltransferase, EC 2.7.7.27
   ATP + Glucose-1-phosphate <=> PPi + ADPglucose  (cytosol)
   Genes: k141_77661_6357_5371

2. glycogen synthase (ADPGlc), EC 2.4.1.21
   ADPglucose + glycogen(n-1) => ADP + Glycogen  (cytosol)
   Genes: k141_77661_4974_3568

3. 1,4-alpha-glucan branching enzyme, EC 2.4.1.18
   Amylose <=> Glycogen  (cytosol)

4. alpha-D-Glucose 1-phosphate 1,6-phosphomutase, EC 5.4.2.2, 2.7.5.1
   Glucose-1-phosphate <=> D-glucose-6-phosphate  (cytosol)
   Genes: k141_122075_6481_4970 or k141_46732_4164_2578

5. D-glucose-6-phosphate aldose-ketose-isomerase, EC 5.3.1.9
   D-glucose-6-phosphate <=> D-fructose-6-phosphate  (cytosol)
   Genes: k141_9886_1520_327

6. beta-D-Glucose 6-phosphate ketol-isomerase, EC 5.3.1.9
   beta-D-Glucose 6-phosphate <=> D-fructose-6-phosphate  (cytosol)
   Genes: k141_9886_1520_327

7. alpha-D-Glucose 6-phosphate ketol-isomerase, EC 5.3.1.9
   D-glucose-6-phosphate <=> beta-D-Glucose 6-phosphate  (cytosol)
   Genes: k141_9886_1520_327

8. alpha-D-glucose 1,6-phosphomutase, EC 5.4.2.2, 2.7.5.1
   Glucose-1-phosphate <=> beta-D-Glucose 6-phosphate  (cytosol)
   Genes: k141_122075_6481_4970 or k141_46732_4164_2578

9. D-Ribose 1,5-phosphomutase, EC 5.4.2.2, 2.7.5.1
   Ribose 1-phosphate <=> ribose-5-phosphate  (cytosol)
   Genes: k141_122075_6481_4970 or k141_46732_4164_2578

10. alpha-D-Hexose 1-phosphate 1,6-phosphomutase, EC 5.4.2.2, 2.7.5.1
   alpha-D-Hexose 1-phosphate <=> alpha-D-Hexose 6-phosphate  (cytosol)
   Genes: k141_122075_6481_4970 or k141_46732_4164_2578

11. 1,4-alpha-glucan branching enzyme (glycogen -> bglycogen), EC 2.4.1.18
   branching glycogen => Glycogen  (cytosol)

12. D-Ribose 1,5-phosphomutase, EC 5.4.2.2, 2.7.5.1
   Ribose 1-phosphate <=> alpha-D-Ribose 5-phosphate  (cytosol)
   Genes: k141_122075_6481_4970 or k141_46732_4164_2578

13. alpha-D-Glucose 6-phosphate ketol-isomerase, EC 5.3.1.9
   6-O-phosphonato-alpha-D-glucopyranose <=> 6-O-phosphonato-beta-D-fructofuranose  (cytosol)
   Genes: k141_9886_1520_327

14. rxn90051_c0, EC 2.4.1.21
   H2O + 4 ATP + 4 Glucose-1-phosphate => 4 PPi + 4 ADP + glycogen(n-1)  (cytosol)
   Genes: k141_77661_4974_3568

Subsystem: starch biosynthesis